One subsystem of Achromobacter xylosoxidans GCA_001813885.1 (cristalzucsd/Achromobacter_xylosoxidans), a genome-scale metabolic model of Achromobacter xylosoxidans: 14 reactions and 18 genes.
The model file names no subsystems; reactions are grouped by the subsystem or pathway that their identifiers have in BiGG, VMH, KEGG or MetaCyc, so a group may be only a fragment of its pathway.

- Alpha-D-Ribose 5-phosphate + ATP <-> H+ + 5-Phospho-alpha-D-ribose 1-diphosphate + AMP in the cytoplasm. Phosphoribosylpyrophosphate synthetase (EC 2.7.6.1), encoded by G_OFQ42372__46__1 [OFQ42372.1]. MetaNetX MNXR103215.
- ATP + 5-Phospho-alpha-D-ribose 1-diphosphate -> 1-(5-Phosphoribosyl)-ATP + Diphosphate in the cytoplasm. ATP phosphoribosyltransferase (EC 2.4.2.17), encoded by G_OFQ40773__46__1 [OFQ40773.1] and G_OFQ51355__46__1 [OFQ51355.1]. Rhea 18476, 18475; KEGG R01071; MetaNetX MNXR96132.
- 1-(5-Phosphoribosyl)-ATP + H2O -> 1-(5-Phosphoribosyl)-AMP + H+ + Diphosphate in the cytoplasm. Phosphoribosyl-ATP pyrophosphatase (EC 3.6.1.31), encoded by G_OFQ40765__46__1 [OFQ40765.1]. Rhea 22829, 22828; KEGG R04035; MetaNetX MNXR103155.
- 1-(5-Phosphoribosyl)-AMP + H2O -> 1-(5-Phosphoribosyl)-5-[(5-phosphoribosylamino)methylideneamino]imidazole-4-carboxamide in the cytoplasm. Phosphoribosyl-AMP cyclohydrolase (EC 3.5.4.19), encoded by G_OFQ40766__46__1 [OFQ40766.1]. Rhea 20049, 20050; KEGG R04037; MetaNetX MNXR103154.
- 1-(5-Phosphoribosyl)-5-[(5-phosphoribosylamino)methylideneamino]imidazole-4-carboxamide <-> 5-[(5-phospho-1-deoxyribulos-1-ylamino)methylideneamino]-1-(5-phosphoribosyl)imidazole-4-carboxamide in the cytoplasm. 1-(5-phosphoribosyl)-5-[(5-phosphoribosylamino)methylideneamino)imidazole-4-carboxamide isomerase (EC 5.3.1.16), encoded by G_OFQ40768__46__1 [OFQ40768.1]. Rhea 15471, 15472; KEGG R04640; MetaNetX MNXR103169.
- L-Glutamine + 5-[(5-phospho-1-deoxyribulos-1-ylamino)methylideneamino]-1-(5-phosphoribosyl)imidazole-4-carboxamide -> H+ + 5-Amino-1-(5-Phospho-D-ribosyl)imidazole-4-carboxamide + D-erythro-1-(Imidazol-4-yl)glycerol 3-phosphate + L-Glutamate in the cytoplasm. Imidazole-glycerol-3-phosphate synthase (EC 4.1.3.-, 2.4.2.-), encoded by G_OFQ40769__46__1 [OFQ40769.1] and G_OFQ40767__46__1 [OFQ40767.1]. Rhea 24796, 24794; KEGG R04558; MetaNetX MNXR100811.
- D-erythro-1-(Imidazol-4-yl)glycerol 3-phosphate -> 3-(Imidazol-4-yl)-2-oxopropyl phosphate + H2O in the cytoplasm. Imidazoleglycerol-phosphate dehydratase (EC 4.2.1.19), encoded by G_OFQ40770__46__1 [OFQ40770.1]. Rhea 11041, 11043; KEGG R03457; MetaNetX MNXR100813.
- L-Glutamate + 3-(Imidazol-4-yl)-2-oxopropyl phosphate -> 2-Oxoglutarate + L-Histidinol phosphate in the cytoplasm. Histidinol-phosphate transaminase (EC 2.6.1.9), encoded by G_OFQ40771__46__1 [OFQ40771.1] or G_OFQ51360__46__1 [OFQ51360.1]. Rhea 23747, 23745; KEGG R03243; MetaNetX MNXR95852.
- L-Histidinol phosphate + H2O -> Phosphate + L-Histidinol in the cytoplasm. Histidinol-phosphatase (EC 3.1.3.15), encoded by G_OFQ38858__46__1 [OFQ38858.1] or G_OFQ41260__46__1 [OFQ41260.1]. Rhea 14466, 14467; KEGG R03013; MetaNetX MNXR100642.
- 2 NAD+ + H2O + L-Histidinol -> 3 H+ + L-Histidine + 2 NADH in the cytoplasm. Histidinol dehydrogenase (EC 1.1.1.23), encoded by G_OFQ40772__46__1 [OFQ40772.1]. Rhea 20641, 20642; KEGG R01158; MetaNetX MNXR100587.
- L-Histidine -> Ammonium + Urocanate in the cytoplasm. Histidase r (EC 4.3.1.3), encoded by G_OFQ40638__46__1 [OFQ40638.1].
- H2O + Urocanate -> 4-Imidazolone-5-propanoate in the cytoplasm. Urocanase (EC 4.2.1.49), encoded by G_OFQ40636__46__1 [OFQ40636.1].
- H2O + 4-Imidazolone-5-propanoate -> N-Formimino-L-glutamate in the cytoplasm. 4 Imidazolone 5 propanoate propionase, encoded by G_OFQ40639__46__1 [OFQ40639.1].
- H2O + N-Formimino-L-glutamate -> L-Glutamate + Formamide in the cytoplasm. N Formimino L glutamate formiminohydrolase, encoded by G_OFQ45855__46__1 [OFQ45855.1].

Subsystem: Histidine metabolism